One subsystem of AGORA2 Rhizobium leguminosarum bv phaseoli 4292, a genome-scale metabolic model of Rhizobium leguminosarum bv phaseoli 4292, version 2.01: 27 reactions and 45 genes.

- ammonioacetone + H2O + O2 -> Hydrogen peroxide + methylglyoxal + Ammonium in the cytosol. Aminoacetone:Oxygen Oxidoreductase (Deaminating) (Flavin-Containing) (EC 1.4.3.21, 1.4.3.4, 1.4.3.6), encoded by RLEG18_RS0109410.
- L-aspartate + ATP -> 4-Phospho-L-aspartate + ADP in the cytosol. aspartate kinase, irreversible, encoded by RLEG18_RS0115705.
- L-Aspartate 4-semialdehyde + NADP+ + phosphate <-> 4-Phospho-L-aspartate + H+ + NADPH in the cytosol. aspartate-semialdehyde dehydrogenase (EC 1.2.1.11), encoded by RLEG18_RS0117915.
- Choline sulfate + H2O -> Choline + H+ + sulfate in the cytosol. Choline sulfate sulfohydrolase (EC 3.1.6.6), encoded by RLEG18_RS0131015.
- Choline + NAD+ -> betaine aldehyde + H+ + NADH in the cytosol. choline dehydrogenase (EC 1.1.1.-, 1.1.1.1), encoded by RLEG18_RS0130885 or RLEG18_RS0101050 or RLEG18_RS0125980 or RLEG18_RS0104200.
- betaine aldehyde + H2O + NAD+ -> glycine betaine + 2 H+ + NADH in the cytosol. betaine-aldehyde dehydrogenase (EC 1.2.1.8), encoded by RLEG18_RS0101055.
- betaine aldehyde + H2O + NADP+ -> glycine betaine + 2 H+ + NADPH in the cytosol. betaine-aldehyde dehydrogenase (EC 1.2.1.8), encoded by RLEG18_RS0101055.
- H+ + 3-hydroxypyruvate + NADH <-> D-glycerate + NAD+ in the cytosol. glycerate dehydrogenase (EC 1.1.1.29), encoded by RLEG18_RS0133445 or RLEG18_RS0118825 or RLEG18_RS0113110.
- H+ + 3-hydroxypyruvate + NADPH <-> D-glycerate + NADP+ in the cytosol. Glycerate dehydrogenase (NADP) (EC 1.1.1.79, 1.1.1.81), encoded by RLEG18_RS0113110 or RLEG18_RS0118825 or RLEG18_RS0133445.
- L-homoserine + NAD+ <-> L-Aspartate 4-semialdehyde + H+ + NADH in the cytosol. homoserine dehydrogenase (NADH) (EC 1.1.1.3), encoded by RLEG18_RS0105110.
- L-homoserine + NADP+ <-> L-Aspartate 4-semialdehyde + H+ + NADPH in the cytosol. homoserine dehydrogenase (NADPH) (EC 1.1.1.3), encoded by RLEG18_RS0105110.
- ATP + L-homoserine -> ADP + H+ + O-phosphonato-L-homoserine(2-) in the cytosol. homoserine kinase (EC 2.7.1.39), encoded by RLEG18_RS0129025 or RLEG18_RS0123405.
- H2O + O-phosphonato-L-homoserine(2-) -> phosphate + L-threonine in the cytosol. Threonine Synthase (EC 4.2.3.1), encoded by RLEG18_RS0123700.
- L-threonine <-> Acetaldehyde + Glycine in the cytosol. Threonine Aldolase (EC 4.1.2.5), encoded by RLEG18_RS0114515.
- Glycine + H+ + Succinyl-CoA -> 5-Amino-4-oxopentanoate + CO2 + CoA in the cytosol. 5-aminolevulinate synthase (EC 2.3.1.37), encoded by RLEG18_RS0116200.
- Glycine + H+ + Lipoylprotein -> S-Aminomethyldihydrolipoylprotein + CO2 in the cytosol. glycine-cleavage complex (EC 1.4.4.2), encoded by RLEG18_RS0106920.
- S-Aminomethyldihydrolipoylprotein + 5,6,7,8-Tetrahydrofolate -> Dihydrolipolprotein + 5,10-Methylenetetrahydrofolate + Ammonium in the cytosol. glycine cleavage complex (EC 2.1.2.10), encoded by RLEG18_RS0106915 and RLEG18_RS0106910.
- Dihydrolipolprotein + NAD+ -> H+ + Lipoylprotein + NADH in the cytosol. glycine-cleavage complex (EC 1.8.1.4), encoded by (RLEG18_RS0106920 and RLEG18_RS0106915) or (RLEG18_RS0106915 and unknown genes.
- L-serine + 5,6,7,8-Tetrahydrofolate <-> Glycine + H2O + 5,10-Methylenetetrahydrofolate in the cytosol. Glycine Hydroxymethyltransferase, Reversible (EC 2.1.2.1), encoded by RLEG18_RS0103040.
- Acetyl-CoA + Glycine <-> L-2-amino-3-oxobutanoic acid + CoA in the cytosol. glycine C-acetyltransferase (EC 2.3.1.29), encoded by RLEG18_RS0111335.
- NAD+ + L-threonine -> L-2-amino-3-oxobutanoic acid + H+ + NADH in the cytosol. L-threonine dehydrogenase (EC 1.1.1.103), encoded by RLEG18_RS0111330.
- L-threonine -> 2-Oxobutanoate + Ammonium in the cytosol. L-Threonine Deaminase (EC 4.3.1.19), encoded by RLEG18_RS0104405 or RLEG18_RS0124740.
- 2-Oxobutanoate + CoA + NAD+ -> CO2 + NADH + Propanoyl-CoA in the cytosol. 2-Oxobutanoate Dehydrogenase, Cytosolic, no gene assigned.
- 3-Phospho-D-glycerate + NAD+ <-> 3-phosphonatooxypyruvate(3-) + H+ + NADH in the cytosol. 3-Phospho-D-glycerateNAD+ 2-oxidoreductase (EC 1.1.1.95), encoded by RLEG18_RS0119040 or RLEG18_RS0125660 or RLEG18_RS0132560 or RLEG18_RS0127975 or RLEG18_RS0121375 or RLEG18_RS0125640 or RLEG18_RS0118485 or RLEG18_RS0132100 or RLEG18_RS0126300 or RLEG18_RS0114825 or RLEG18_RS0132095 or RLEG18_RS0113860.
- 3-phosphonatooxypyruvate(3-) + L-glutamate -> 2-Oxoglutarate + O-Phospho-L-serine in the cytosol. Phosphoserine Transaminase (EC 2.6.1.52), encoded by RLEG18_RS0113865.
- H2O + O-Phospho-L-serine -> phosphate + L-serine in the cytosol. Phosphoserine Phosphatase (L-Serine) (EC 3.1.3.3), encoded by RLEG18_RS0110405.
- H2O + O2 + Sarcosine -> formaldehyde + Glycine + Hydrogen peroxide in the cytosol. sarcosine oxidase (EC 1.5.3.1), encoded by (RLEG18_RS0114720 or RLEG18_RS0128890 or RLEG18_RS0128780) and (RLEG18_RS0114735 or RLEG18_RS0128880).

Genes: RLEG18_RS0109410, RLEG18_RS0116200, RLEG18_RS0117915, RLEG18_RS0115705, RLEG18_RS0101055, RLEG18_RS0130885, RLEG18_RS0101050, RLEG18_RS0125980, RLEG18_RS0104200, RLEG18_RS0131015, RLEG18_RS0106920, RLEG18_RS0106915, RLEG18_RS0106910, RLEG18_RS0103040, RLEG18_RS0111335, RLEG18_RS0133445, RLEG18_RS0118825, RLEG18_RS0113110, RLEG18_RS0105110, RLEG18_RS0129025, RLEG18_RS0123405, RLEG18_RS0119040, RLEG18_RS0125660, RLEG18_RS0132560, RLEG18_RS0127975, RLEG18_RS0121375, RLEG18_RS0125640, RLEG18_RS0118485, RLEG18_RS0132100, RLEG18_RS0126300, RLEG18_RS0114825, RLEG18_RS0132095, RLEG18_RS0113860, RLEG18_RS0113865, RLEG18_RS0110405, RLEG18_RS0114720, RLEG18_RS0128890, RLEG18_RS0128780, RLEG18_RS0114735, RLEG18_RS0128880, RLEG18_RS0114515, RLEG18_RS0111330, RLEG18_RS0104405, RLEG18_RS0124740, RLEG18_RS0123700

Subsystem: Glycine, serine, alanine, and threonine metabolism